Riboflavin metabolism in Borrelia recurrentis A1
Subsystem of 412418.11 (emmamglass/PATHGENN), a genome-scale metabolic model of Borrelia recurrentis A1. It holds 3 reactions and 3 genes.
The model file names no subsystems; reactions are grouped by the subsystem or pathway that their identifiers have in BiGG, VMH, KEGG or MetaCyc, so a group may be only a fragment of its pathway.
The model names genes by KEGG entries, such as msy:MS53_0680. These are probably homologs, not this organism's own genes.

1. 5-amino-6-(5-phosphoribitylamino)uracil phosphatase, EC 3.1.3.-, 3.1.3.104
   5-Amino-6--5-phosphoribitylaminouracil + H2O => 4--1-D-Ribitylamino-5-aminouracil + Phosphate  (cytosol)
   Genes: msy:MS53_0680 or fpei:C4N17_02790

2. ATP:riboflavin 5'-phosphotransferase, EC 2.7.1.26
   Riboflavin + ATP <=> FMN + ADP  (cytosol)
   Genes: sbr:SY1_23010

3. ATP:FMN adenylyltransferase, EC 2.7.7.2
   ATP + FMN => PPi + FAD  (cytosol)
   Genes: sbr:SY1_23010